Carbon metabolism - Halomonas sp. KO116
KEGG pathway hak01200
Organism: Halomonas sp. KO116 (Prokaryotes > Bacteria > other Gammaproteobacteria > Halomonas)
The steps and any description are KEGG's general ones. This genome's genes are matched to them by orthology.
Class: Pathway map

Glycolysis (Embden-Meyerhof pathway), glucose => pyruvate (module M00001, complete in this genome)
Step 1: alpha-D-Glucose => alpha-D-Glucose 6-phosphate. ATP + alpha-D-Glucose <=> ADP + alpha-D-Glucose 6-phosphate (R01786, EC 2.7.1.2). Catalysed by glucokinase: KO116_01842.
Step 2: alpha-D-Glucose 6-phosphate <=> D-Fructose 6-phosphate (R13199, EC 5.3.1.9). Catalysed by glucose-6-phosphate isomerase: KO116_01813, KO116_02778, KO116_02919.
Step 3: D-Fructose 6-phosphate => D-Fructose 1,6-bisphosphate. ATP + D-Fructose 6-phosphate <=> ADP + D-Fructose 1,6-bisphosphate (R00756, EC 2.7.1.11). Catalysed by ATP-dependent phosphofructokinase / diphosphate-dependent phosphofructokinase: KO116_02409.
Step 4: D-Fructose 1,6-bisphosphate <=> Glycerone phosphate + D-Glyceraldehyde 3-phosphate (R01068, EC 4.1.2.13). Catalysed by fructose-bisphosphate aldolase, class II: KO116_04250; fructose-bisphosphate aldolase, class I: KO116_00705.
Step 5: Glycerone phosphate <=> D-Glyceraldehyde 3-phosphate. D-Glyceraldehyde 3-phosphate <=> Glycerone phosphate (R01015, EC 5.3.1.1). Catalysed by triosephosphate isomerase (TIM): KO116_04012.
Step 6: D-Glyceraldehyde 3-phosphate <=> 3-Phospho-D-glyceroyl phosphate. D-Glyceraldehyde 3-phosphate + Orthophosphate + NAD+ <=> 3-Phospho-D-glyceroyl phosphate + NADH + H+ (R01061, EC 1.2.1.12). Catalysed by glyceraldehyde 3-phosphate dehydrogenase (phosphorylating): KO116_01819, KO116_01929.
Step 7: 3-Phospho-D-glyceroyl phosphate <=> 3-Phospho-D-glycerate. ATP + 3-Phospho-D-glycerate <=> ADP + 3-Phospho-D-glyceroyl phosphate (R01512, EC 2.7.2.3). Catalysed by phosphoglycerate kinase: KO116_04249.
Step 8: 3-Phospho-D-glycerate <=> 2-Phospho-D-glycerate. 2-Phospho-D-glycerate <=> 3-Phospho-D-glycerate (R01518, EC 5.4.2.12). Catalysed by 2,3-bisphosphoglycerate-independent phosphoglycerate mutase: KO116_04267.
Step 9: 2-Phospho-D-glycerate <=> Phosphoenolpyruvate. 2-Phospho-D-glycerate <=> Phosphoenolpyruvate + H2O (R00658, EC 4.2.1.11). Catalysed by enolase 1/2/3: KO116_03584.
Step 10: Phosphoenolpyruvate => Pyruvate. ATP + Pyruvate <=> ADP + Phosphoenolpyruvate (R00200, EC 2.7.1.40). Catalysed by pyruvate kinase: KO116_01153.

Citrate cycle (TCA cycle, Krebs cycle) (module M00009, complete in this genome)
Step 1: Acetyl-CoA + Oxaloacetate <=> Citrate. Citrate + CoA <=> Acetyl-CoA + H2O + Oxaloacetate (R00351, EC 2.3.3.1, 2.3.3.5). Catalysed by citrate synthase: KO116_00074, KO116_03171; 2-methylcitrate synthase: KO116_02848.
Step 2: Citrate => Isocitrate. Citrate <=> cis-Aconitate + H2O (R01325, EC 4.2.1.3). Catalysed by aconitate hydratase: KO116_00916, KO116_01429; aconitate hydratase 2 / 2-methylisocitrate dehydratase: KO116_02038. Then: Isocitrate <=> cis-Aconitate + H2O (R01900, EC 4.2.1.3). Catalysed by aconitate hydratase: KO116_00916, KO116_01429; aconitate hydratase 2 / 2-methylisocitrate dehydratase: KO116_02038. Alternatively: Citrate <=> Isocitrate (R01324, EC 4.2.1.3). Catalysed by aconitate hydratase: KO116_00916, KO116_01429; aconitate hydratase 2 / 2-methylisocitrate dehydratase: KO116_02038.
Step 3: Isocitrate => 2-Oxoglutarate. Isocitrate + NADP+ <=> Oxalosuccinate + NADPH + H+ (R01899, EC 1.1.1.42). Catalysed by isocitrate dehydrogenase: KO116_03105. Then: Oxalosuccinate <=> 2-Oxoglutarate + CO2 (R00268, EC 1.1.1.42). Catalysed by isocitrate dehydrogenase: KO116_03105. Alternatively: Isocitrate + NADP+ <=> 2-Oxoglutarate + CO2 + NADPH + H+ (R00267, EC 1.1.1.42). Catalysed by isocitrate dehydrogenase: KO116_03105. Alternatively: Isocitrate + NAD+ <=> 2-Oxoglutarate + CO2 + NADH + H+ (R00709, EC 1.1.1.41). Catalysed by isocitrate dehydrogenase (NAD+): KO116_01227.
Step 4: 2-Oxoglutarate + Enzyme N6-(lipoyl)lysine => [Dihydrolipoyllysine-residue succinyltransferase] S-succinyldihydrolipoyllysine. 2-Oxoglutarate + Thiamin diphosphate <=> 3-Carboxy-1-hydroxypropyl-ThPP + CO2 (R00621, EC 1.2.4.2). Catalysed by 2-oxoglutarate dehydrogenase E1 component: KO116_03166. Then: 3-Carboxy-1-hydroxypropyl-ThPP + Enzyme N6-(lipoyl)lysine <=> [Dihydrolipoyllysine-residue succinyltransferase] S-succinyldihydrolipoyllysine + Thiamin diphosphate (R03316, EC 1.2.4.2). Catalysed by 2-oxoglutarate dehydrogenase E1 component: KO116_03166. Alternatively: 2-Oxoglutarate + Enzyme N6-(lipoyl)lysine <=> [Dihydrolipoyllysine-residue succinyltransferase] S-succinyldihydrolipoyllysine + CO2 (R01700, EC 1.2.4.2). Catalysed by 2-oxoglutarate dehydrogenase E1 component: KO116_03166.
Step 5: [Dihydrolipoyllysine-residue succinyltransferase] S-succinyldihydrolipoyllysine => Succinyl-CoA + Enzyme N6-(dihydrolipoyl)lysine. Succinyl-CoA + Enzyme N6-(dihydrolipoyl)lysine <=> CoA + [Dihydrolipoyllysine-residue succinyltransferase] S-succinyldihydrolipoyllysine (R02570, EC 2.3.1.61). Catalysed by 2-oxoglutarate dehydrogenase E2 component (dihydrolipoamide succinyltransferase): KO116_03165.
Step 6: Enzyme N6-(dihydrolipoyl)lysine => Enzyme N6-(lipoyl)lysine. Enzyme N6-(dihydrolipoyl)lysine + NAD+ <=> Enzyme N6-(lipoyl)lysine + NADH + H+ (R07618, EC 1.8.1.4). Catalysed by dihydrolipoyl dehydrogenase: KO116_02189, KO116_03164.
Step 7: Succinyl-CoA <=> Succinate. ATP + Succinate + CoA <=> ADP + Orthophosphate + Succinyl-CoA (R00405, EC 6.2.1.5). Catalysed by succinyl-CoA synthetase alpha subunit: KO116_03162; succinyl-CoA synthetase beta subunit: KO116_03163.
Step 8: Succinate <=> Fumarate. Quinone + Succinate <=> Hydroquinone + Fumarate (R02164, EC 1.3.5.1). Catalysed by succinate dehydrogenase flavoprotein subunit: KO116_03168; succinate dehydrogenase iron-sulfur subunit: KO116_03167; succinate dehydrogenase cytochrome b subunit: KO116_03170; succinate dehydrogenase membrane anchor subunit: KO116_03169; succinate dehydrogenase flavoprotein subunit: KO116_00677; succinate dehydrogenase iron-sulfur subunit: KO116_00678; succinate dehydrogenase subunit C: KO116_00679; succinate dehydrogenase subunit D: KO116_00680.
Step 9: Fumarate <=> (S)-Malate. (S)-Malate <=> Fumarate + H2O (R01082, EC 4.2.1.2). Catalysed by fumarate hydratase, class I: KO116_02274; fumarate hydratase, class II: KO116_02009.
Step 10: (S)-Malate <=> Oxaloacetate. (S)-Malate + NAD+ <=> Oxaloacetate + NADH + H+ (R00342, EC 1.1.1.37). Catalysed by malate dehydrogenase: KO116_00954.

Methylcitrate cycle (module M00982, complete in this genome)
Step 1: Oxaloacetate + Propanoyl-CoA <=> 2-Methylcitrate. 2-Methylcitrate + CoA <=> Propanoyl-CoA + Oxaloacetate + H2O (R00931, EC 2.3.3.5). Catalysed by 2-methylcitrate synthase: KO116_02848.
Step 2: 2-Methylcitrate => 2-Methyl-trans-aconitate. 2-Methylcitrate <=> 2-Methyl-trans-aconitate + H2O (R11263, EC 4.2.1.117). Catalysed by 2-methylcitrate dehydratase (2-methyl-trans-aconitate forming): KO116_02847.
Step 3: 2-Methyl-trans-aconitate <=> (Z)-But-2-ene-1,2,3-tricarboxylate (R11264, EC 5.3.3.-). Catalysed by 2-methylaconitate isomerase: KO116_02846.
* Alternative to steps 2-3: 2-Methylcitrate => (Z)-But-2-ene-1,2,3-tricarboxylate. 2-Methylcitrate <=> (Z)-But-2-ene-1,2,3-tricarboxylate + H2O (R04424, EC 4.2.1.79). Catalysed by 2-methylcitrate dehydratase: KO116_02845.
Step 4: (Z)-But-2-ene-1,2,3-tricarboxylate <=> (2S,3R)-3-Hydroxybutane-1,2,3-tricarboxylate. (2S,3R)-3-Hydroxybutane-1,2,3-tricarboxylate <=> (Z)-But-2-ene-1,2,3-tricarboxylate + H2O (R04425, EC 4.2.1.99). Catalysed by aconitate hydratase 2 / 2-methylisocitrate dehydratase: KO116_02038; aconitate hydratase A / 2-methylisocitrate dehydratase: KO116_00916.
Step 5: (2S,3R)-3-Hydroxybutane-1,2,3-tricarboxylate <=> Succinate. (2S,3R)-3-Hydroxybutane-1,2,3-tricarboxylate <=> Pyruvate + Succinate (R00409, EC 4.1.3.30). Catalysed by isocitrate/methylisocitrate lyase: KO116_03113; methylisocitrate lyase: KO116_02849.
Step 6: Succinate <=> Fumarate. Reaction R02164 (KO116_03168, KO116_03167, KO116_03170, KO116_03169, KO116_00677, KO116_00678, KO116_00679, KO116_00680), as in step 8 of module M00009.
Step 7: Fumarate <=> (S)-Malate. Reaction R01082 (KO116_02274, KO116_02009), as in step 9 of module M00009.
Step 8: (S)-Malate <=> Oxaloacetate. Reaction R00342 (KO116_00954), as in step 10 of module M00009.

Pentose phosphate pathway, non-oxidative phase, fructose-6P => ribose-5P (module M00007, complete in this genome)
Step 1: D-Fructose 6-phosphate + D-Glyceraldehyde 3-phosphate <=> D-Erythrose 4-phosphate + D-Xylulose 5-phosphate (R01067, EC 2.2.1.1). Catalysed by transketolase: KO116_04245.
Step 2: D-Erythrose 4-phosphate + D-Fructose 6-phosphate <=> Sedoheptulose 7-phosphate + D-Glyceraldehyde 3-phosphate. Sedoheptulose 7-phosphate + D-Glyceraldehyde 3-phosphate <=> D-Erythrose 4-phosphate + D-Fructose 6-phosphate (R08575, EC 2.2.1.2). Catalysed by transaldolase: KO116_03195.
Step 3: Sedoheptulose 7-phosphate + D-Glyceraldehyde 3-phosphate <=> D-Ribose 5-phosphate + D-Xylulose 5-phosphate (R01641, EC 2.2.1.1). Catalysed by transketolase: KO116_04245.
Step 4: D-Xylulose 5-phosphate <=> D-Ribulose 5-phosphate. D-Ribulose 5-phosphate <=> D-Xylulose 5-phosphate (R01529, EC 5.1.3.1). Catalysed by ribulose-phosphate 3-epimerase: KO116_02871.
Step 5: D-Ribulose 5-phosphate <=> D-Ribose 5-phosphate. D-Ribose 5-phosphate <=> D-Ribulose 5-phosphate (R01056, EC 5.3.1.6). Catalysed by ribose 5-phosphate isomerase A: KO116_04278.

Glyoxylate cycle (module M00012, complete in this genome)
Step 1: Acetyl-CoA + Oxaloacetate <=> Citrate. Reaction R00351 (KO116_00074, KO116_03171, KO116_02848), as in step 1 of module M00009.
Step 2: Citrate => cis-Aconitate. Reaction R01325 (KO116_00916, KO116_01429, KO116_02038), as in step 2 of module M00009.
Step 3: cis-Aconitate => Isocitrate. Reaction R01900 (KO116_00916, KO116_01429, KO116_02038), as in step 2 of module M00009.
Step 4: Isocitrate => Glyoxylate. Isocitrate <=> Succinate + Glyoxylate (R00479, EC 4.1.3.1). Catalysed by isocitrate/methylisocitrate lyase: KO116_03113.
Step 5: Acetyl-CoA + Glyoxylate <=> (S)-Malate. (S)-Malate + CoA <=> Acetyl-CoA + H2O + Glyoxylate (R00472, EC 2.3.3.9). Catalysed by malate synthase: KO116_00305.
Step 6: (S)-Malate <=> Oxaloacetate. Reaction R00342 (KO116_00954), as in step 10 of module M00009.

Entner-Doudoroff pathway, glucose-6P => glyceraldehyde-3P + pyruvate (module M00008, complete in this genome)
Step 1: beta-D-Glucose 6-phosphate => D-Glucono-1,5-lactone 6-phosphate. beta-D-Glucose 6-phosphate + NADP+ <=> D-Glucono-1,5-lactone 6-phosphate + NADPH + H+ (R02736, EC 1.1.1.363, 1.1.1.49). Catalysed by glucose-6-phosphate 1-dehydrogenase: KO116_01832.
Step 2: D-Glucono-1,5-lactone 6-phosphate => 6-Phospho-D-gluconate. D-Glucono-1,5-lactone 6-phosphate + H2O <=> 6-Phospho-D-gluconate (R02035, EC 3.1.1.31). Catalysed by 6-phosphogluconolactonase: KO116_01833.
Step 3: 6-Phospho-D-gluconate => 2-Dehydro-3-deoxy-6-phospho-D-gluconate. 6-Phospho-D-gluconate <=> 2-Dehydro-3-deoxy-6-phospho-D-gluconate + H2O (R02036, EC 4.2.1.12). Catalysed by phosphogluconate dehydratase: KO116_01843.
Step 4: 2-Dehydro-3-deoxy-6-phospho-D-gluconate <=> D-Glyceraldehyde 3-phosphate + Pyruvate (R05605, EC 4.1.2.14). Catalysed by 2-dehydro-3-deoxyphosphogluconate aldolase / (4S)-4-hydroxy-2-oxoglutarate aldolase: KO116_01834.

Glycine cleavage system (module M00621, complete in this genome)
Step 1: Glycine + Lipoylprotein <=> [Protein]-S8-aminomethyldihydrolipoyllysine + CO2 (R03425, EC 1.4.4.2). Catalysed by glycine cleavage system P protein (glycine dehydrogenase): KO116_02302.
Step 2: [Protein]-S8-aminomethyldihydrolipoyllysine + Tetrahydrofolate <=> Dihydrolipoylprotein + 5,10-Methylenetetrahydrofolate + Ammonia (R04125, EC 2.1.2.10). Catalysed by glycine cleavage system T protein (aminomethyltransferase): KO116_02299.
Step 3: Dihydrolipoylprotein => Lipoylprotein. Dihydrolipoylprotein + NAD+ <=> Lipoylprotein + NADH + H+ (R03815, EC 1.8.1.4). Catalysed by dihydrolipoyl dehydrogenase: KO116_02189, KO116_03164.
Step 4: From the substrate of step 2: Glycine + Tetrahydrofolate => Ammonia + 5,10-Methylenetetrahydrofolate. Glycine + Tetrahydrofolate + NAD+ <=> 5,10-Methylenetetrahydrofolate + Ammonia + CO2 + NADH + H+ (R01221, EC 1.4.1.27). Catalysed by glycine cleavage system P protein (glycine dehydrogenase): KO116_02302; dihydrolipoyl dehydrogenase: KO116_02189, KO116_03164; glycine cleavage system T protein (aminomethyltransferase): KO116_02299; glycine cleavage system H protein: KO116_02301.

Serine biosynthesis, glycerate-3P => serine (module M00020, complete in this genome)
Step 1: 3-Phospho-D-glycerate => 3-Phosphonooxypyruvate. 3-Phospho-D-glycerate + NAD+ <=> 3-Phosphonooxypyruvate + NADH + H+ (R01513, EC 1.1.1.95). Catalysed by D-3-phosphoglycerate dehydrogenase / 2-oxoglutarate reductase: KO116_00339, KO116_01424.
Step 2: 3-Phosphonooxypyruvate => O-Phospho-L-serine. O-Phospho-L-serine + 2-Oxoglutarate <=> 3-Phosphonooxypyruvate + L-Glutamate (R04173, EC 2.6.1.52). Catalysed by phosphoserine aminotransferase: KO116_02384.
Step 3: O-Phospho-L-serine => L-Serine. O-Phospho-L-serine + H2O <=> L-Serine + Orthophosphate (R00582, EC 3.1.3.3). Catalysed by phosphoserine phosphatase: KO116_02775.

Reductive pentose phosphate cycle (Calvin cycle) (module M00165, partly present)
Step 1: CO2 + D-Ribulose 1,5-bisphosphate => 3-Phospho-D-glycerate. Reaction R00024. No gene is listed for this step.
Step 2: 3-Phospho-D-glycerate <=> 3-Phospho-D-glyceroyl phosphate. Reaction R01512 (KO116_04249), as in step 7 of module M00001.
Step 3: 3-Phospho-D-glyceroyl phosphate <=> D-Glyceraldehyde 3-phosphate. Reaction R01061 (KO116_01819, KO116_01929), as in step 6 of module M00001.
Step 4: D-Glyceraldehyde 3-phosphate <=> Glycerone phosphate. Reaction R01015 (KO116_04012), as in step 5 of module M00001.
Step 5: D-Glyceraldehyde 3-phosphate + Glycerone phosphate <=> D-Fructose 1,6-bisphosphate. Reaction R01068 (KO116_04250, KO116_00705), as in step 4 of module M00001.
Step 6: D-Fructose 1,6-bisphosphate => D-Fructose 6-phosphate. Reaction R00762. No gene is listed for this step.
Step 7: D-Fructose 6-phosphate + D-Glyceraldehyde 3-phosphate <=> D-Erythrose 4-phosphate + D-Xylulose 5-phosphate. Reaction R01067 (KO116_04245), as in step 1 of module M00007.
Step 8: D-Erythrose 4-phosphate + Glycerone phosphate => Sedoheptulose 1,7-bisphosphate. Sedoheptulose 1,7-bisphosphate <=> Glycerone phosphate + D-Erythrose 4-phosphate (R01829, EC 4.1.2.13). Catalysed by fructose-bisphosphate aldolase, class II: KO116_04250; fructose-bisphosphate aldolase, class I: KO116_00705.
Step 9: From the product of step 7: D-Erythrose 4-phosphate + D-Fructose 6-phosphate <=> Sedoheptulose 7-phosphate + D-Glyceraldehyde 3-phosphate. Reaction R08575 (KO116_03195), as in step 2 of module M00007.
Step 10: From the product of step 8: Sedoheptulose 1,7-bisphosphate => Sedoheptulose 7-phosphate. Reaction R01845. No gene is listed for this step.
Step 11: Sedoheptulose 7-phosphate + D-Glyceraldehyde 3-phosphate <=> D-Ribose 5-phosphate + D-Xylulose 5-phosphate. Reaction R01641 (KO116_04245), as in step 3 of module M00007.
Step 12: D-Ribose 5-phosphate <=> D-Ribulose 5-phosphate. Reaction R01056 (KO116_04278), as in step 5 of module M00007.
Step 13: From the product of step 11: D-Xylulose 5-phosphate <=> D-Ribulose 5-phosphate. Reaction R01529 (KO116_02871), as in step 4 of module M00007.
Step 14: D-Ribulose 5-phosphate => D-Ribulose 1,5-bisphosphate. ATP + D-Ribulose 5-phosphate <=> ADP + D-Ribulose 1,5-bisphosphate (R01523, EC 2.7.1.19). Catalysed by phosphoribulokinase: KO116_01665.

Photorespiration (module M00532, partly present)
Step 1: D-Ribulose 1,5-bisphosphate => 2-Phosphoglycolate + 3-Phospho-D-glycerate. Reaction R03140. No gene is listed for this step.
Step 2: 2-Phosphoglycolate => Glycolate. Reaction R01334. No gene is listed for this step.
Step 3: Glycolate + Oxygen => Glyoxylate + Hydrogen peroxide. Reaction R00475. No gene is listed for this step.
Step 4: Hydrogen peroxide => Oxygen. 2 Hydrogen peroxide <=> Oxygen + 2 H2O (R00009, EC 1.11.1.6). Catalysed by catalase: KO116_03183.
Step 5: From the product of step 3: Glyoxylate + L-Glutamate => 2-Oxoglutarate + Glycine. Glycine + 2-Oxoglutarate <=> Glyoxylate + L-Glutamate (R00372, EC 2.6.1.44). Catalysed by alanine-glyoxylate transaminase / serine-glyoxylate transaminase / serine-pyruvate transaminase: KO116_01124.
* Alternative to step 5: Glyoxylate => Glycine. L-Alanine + Glyoxylate <=> Pyruvate + Glycine (R00369, EC 2.6.1.44). Catalysed by alanine-glyoxylate transaminase / serine-glyoxylate transaminase / serine-pyruvate transaminase: KO116_01124.
Step 6: Glycine => L-Serine. 5,10-Methylenetetrahydrofolate + Glycine + H2O <=> Tetrahydrofolate + L-Serine (R00945, EC 2.1.2.1). Catalysed by glycine hydroxymethyltransferase: KO116_00417, KO116_00438, KO116_00537, KO116_03004.
Step 7: L-Serine + Glyoxylate <=> Hydroxypyruvate + Glycine (R00588, EC 2.6.1.45). Catalysed by alanine-glyoxylate transaminase / serine-glyoxylate transaminase / serine-pyruvate transaminase: KO116_01124.
Step 8: Hydroxypyruvate => D-Glycerate. D-Glycerate + NAD+ <=> Hydroxypyruvate + NADH + H+ (R01388, EC 1.1.1.29). Catalysed by glycerate dehydrogenase: KO116_02268.
Step 9: D-Glycerate => 3-Phospho-D-glycerate. Reaction R01514. No gene is listed for this step.
Step 10: From the product of step 7: Glycine => Ammonia. Reaction R01221 (KO116_02302, KO116_02189, KO116_03164, KO116_02299, KO116_02301), as in step 4 of module M00621.

C4-dicarboxylic acid cycle, phosphoenolpyruvate carboxykinase type (module M00170, partly present)
Step 1: Phosphoenolpyruvate => Oxaloacetate. Orthophosphate + Oxaloacetate <=> H2O + Phosphoenolpyruvate + CO2 (R00345, EC 4.1.1.31). Catalysed by phosphoenolpyruvate carboxylase: KO116_02577.
Step 2: Oxaloacetate <=> L-Aspartate. Reaction R00355. No gene is listed for this step.
Step 3: L-Aspartate <=> Oxaloacetate. Reaction R00355. No gene is listed for this step.
Step 4: Oxaloacetate => Phosphoenolpyruvate. ATP + Oxaloacetate <=> ADP + Phosphoenolpyruvate + CO2 (R00341, EC 4.1.1.49). Catalysed by phosphoenolpyruvate carboxykinase (ATP): KO116_02976.

Further reactions
* Acetyl-CoA => Malonyl-CoA. ATP + Acetyl-CoA + HCO3- <=> ADP + Orthophosphate + Malonyl-CoA (R00742, EC 6.4.1.2). Catalysed by acetyl-CoA carboxylase, biotin carboxylase subunit: KO116_02414; acetyl-CoA carboxylase carboxyl transferase subunit alpha: KO116_03776; acetyl-CoA carboxylase carboxyl transferase subunit beta: KO116_01987; acetyl-CoA carboxylase biotin carboxyl carrier protein: KO116_02413.
* 3-Hydroxypropionyl-CoA => Propenoyl-CoA. 3-Hydroxypropionyl-CoA <=> Propenoyl-CoA + H2O (R03045, EC 4.2.1.17). Catalysed by 3-hydroxyacyl-CoA dehydrogenase / enoyl-CoA hydratase / 3-hydroxybutyryl-CoA epimerase / enoyl-CoA isomerase: KO116_01769.
* 3-Methylfumaryl-CoA => (3S)-Citramalyl-CoA. 3-Methylfumaryl-CoA + H2O <=> (3S)-Citramalyl-CoA (R09282, EC 4.2.1.153). Catalysed by 3-methylfumaryl-CoA hydratase: KO116_00799.
* Crotonoyl-CoA <=> (S)-3-Hydroxybutanoyl-CoA. (S)-3-Hydroxybutanoyl-CoA <=> Crotonoyl-CoA + H2O (R03026, EC 4.2.1.150, 4.2.1.17). Catalysed by short-chain-enoyl-CoA hydratase: KO116_01122, KO116_03231, KO116_P200055; 3-hydroxyacyl-CoA dehydrogenase / enoyl-CoA hydratase / 3-hydroxybutyryl-CoA epimerase / enoyl-CoA isomerase: KO116_01769.
* (S)-3-Hydroxybutanoyl-CoA <=> Acetoacetyl-CoA. (S)-3-Hydroxybutanoyl-CoA + NAD+ <=> Acetoacetyl-CoA + NADH + H+ (R01975, EC 1.1.1.35). Catalysed by 3-hydroxyacyl-CoA dehydrogenase / enoyl-CoA hydratase / 3-hydroxybutyryl-CoA epimerase / enoyl-CoA isomerase: KO116_01769; 3-hydroxyacyl-CoA dehydrogenase: KO116_02128.
* Acetoacetyl-CoA <=> Acetyl-CoA. 2 Acetyl-CoA <=> CoA + Acetoacetyl-CoA (R00238, EC 2.3.1.9). Catalysed by acetyl-CoA C-acetyltransferase: KO116_00185, KO116_01745, KO116_03996, KO116_P100008.
* Pyruvate => Phosphoenolpyruvate. ATP + Pyruvate + H2O <=> AMP + Phosphoenolpyruvate + Orthophosphate (R00199, EC 2.7.9.2). Catalysed by pyruvate, water dikinase: KO116_02034.
* Acetoacetyl-CoA <=> (R)-3-Hydroxybutanoyl-CoA. (R)-3-Hydroxybutanoyl-CoA + NADP+ <=> Acetoacetyl-CoA + NADPH + H+ (R01977, EC 1.1.1.36). Catalysed by acetoacetyl-CoA reductase: KO116_03287, KO116_03854.
* beta-D-Glucose 6-phosphate => D-Glucono-1,5-lactone 6-phosphate. beta-D-Glucose 6-phosphate + NAD+ <=> D-Glucono-1,5-lactone 6-phosphate + NADH + H+ (R10907, EC 1.1.1.363). Catalysed by glucose-6-phosphate 1-dehydrogenase: KO116_01832.
* (S)-Malate <=> Pyruvate. (S)-Malate + NAD+ <=> Pyruvate + CO2 + NADH + H+ (R00214, EC 1.1.1.38). Catalysed by malate dehydrogenase (oxaloacetate-decarboxylating): KO116_00915.
* Acetate <=> Acetyl phosphate. ATP + Acetate <=> ADP + Acetyl phosphate (R00315, EC 2.7.2.1). Catalysed by acetate kinase: KO116_P100011.
* Acetate => Acetyl-CoA. ATP + Acetate + CoA <=> AMP + Diphosphate + Acetyl-CoA (R00235, EC 6.2.1.1). Catalysed by acetyl-CoA synthetase: KO116_01089, KO116_01747.
* 10-Formyltetrahydrofolate => 5,10-Methenyltetrahydrofolate. 5,10-Methenyltetrahydrofolate + H2O <=> 10-Formyltetrahydrofolate + H+ (R01655, EC 3.5.4.9). Catalysed by methylenetetrahydrofolate dehydrogenase (NADP+) / methenyltetrahydrofolate cyclohydrolase: KO116_02284.
* 5,10-Methenyltetrahydrofolate => 5,10-Methylenetetrahydrofolate. 5,10-Methylenetetrahydrofolate + NADP+ <=> 5,10-Methenyltetrahydrofolate + NADPH (R01220, EC 1.5.1.5). Catalysed by methylenetetrahydrofolate dehydrogenase (NADP+) / methenyltetrahydrofolate cyclohydrolase: KO116_02284.
* 5,10-Methylenetetrahydrofolate => 5-Methyltetrahydrofolate. 5-Methyltetrahydrofolate + NAD+ <=> 5,10-Methylenetetrahydrofolate + NADH + H+ (R07168, EC 1.5.1.54). Catalysed by methylenetetrahydrofolate reductase (NADH): KO116_04241.
* 3-Oxopropanoate => Acetyl-CoA. 3-Oxopropanoate + CoA + NAD+ <=> Acetyl-CoA + CO2 + NADH + H+ (R00705, EC 1.2.1.18, 1.2.1.27). Catalysed by malonate-semialdehyde dehydrogenase (acetylating) / methylmalonate-semialdehyde dehydrogenase: KO116_00596, KO116_00687, KO116_01350, KO116_01414, KO116_02347.
* 3-Oxopropanoate => Acetyl-CoA. 3-Oxopropanoate + CoA + NADP+ <=> Acetyl-CoA + CO2 + NADPH + H+ (R00706, EC 1.2.1.18). Catalysed by malonate-semialdehyde dehydrogenase (acetylating) / methylmalonate-semialdehyde dehydrogenase: KO116_00596, KO116_00687, KO116_01350, KO116_01414, KO116_02347.
* (S)-Malate <=> Pyruvate + CO2. (S)-Malate + NADP+ <=> Pyruvate + CO2 + NADPH + H+ (R00216, EC 1.1.1.40). Catalysed by malate dehydrogenase (oxaloacetate-decarboxylating)(NADP+): KO116_01059.
* L-Serine => O-Acetyl-L-serine. L-Serine + Acetyl-CoA <=> O-Acetyl-L-serine + CoA (R00586, EC 2.3.1.30). Catalysed by serine O-acetyltransferase: KO116_03680.
* D-Ribose 5-phosphate <=> 5-Phospho-alpha-D-ribose 1-diphosphate. ATP + D-Ribose 5-phosphate <=> AMP + 5-Phospho-alpha-D-ribose 1-diphosphate (R01049, EC 2.7.6.1). Catalysed by ribose-phosphate pyrophosphokinase: KO116_01456.
* Pyruvate => Acetyl-CoA. Pyruvate + CoA + NAD+ <=> Acetyl-CoA + CO2 + NADH + H+ (R00209, EC 1.2.1.104). Catalysed by pyruvate dehydrogenase E1 component: KO116_01080; dihydrolipoyl dehydrogenase: KO116_02189, KO116_03164; pyruvate dehydrogenase E2 component (dihydrolipoyllysine-residue acetyltransferase): KO116_01081.
* Succinate semialdehyde <=> 4-Hydroxybutanoic acid. 4-Hydroxybutanoic acid + NAD+ <=> Succinate semialdehyde + NADH + H+ (R01644, EC 1.1.1.61). Catalysed by 4-hydroxybutyrate dehydrogenase: KO116_02309.
* Crotonoyl-CoA => Butanoyl-CoA. Butanoyl-CoA + NAD+ <=> Crotonoyl-CoA + NADH + H+ (R01171, EC 1.3.1.44). Catalysed by enoyl-[acyl-carrier protein] reductase / trans-2-enoyl-CoA reductase (NAD+): KO116_01378.
* (S)-3-Hydroxybutanoyl-CoA <=> Acetoacetyl-CoA. (S)-3-Hydroxybutanoyl-CoA + NADP+ <=> Acetoacetyl-CoA + NADPH + H+ (R01976, EC 1.1.1.157). Catalysed by 3-hydroxybutyryl-CoA dehydrogenase: KO116_00151, KO116_00218, KO116_00498, KO116_02117, KO116_03232, KO116_P200054.
* 2-Oxoglutarate => Succinyl-CoA. 2-Oxoglutarate + CoA + NAD+ <=> Succinyl-CoA + CO2 + NADH + H+ (R08549, EC 1.2.1.105). Catalysed by 2-oxoglutarate dehydrogenase E1 component: KO116_03166; dihydrolipoyl dehydrogenase: KO116_02189, KO116_03164; 2-oxoglutarate dehydrogenase E2 component (dihydrolipoamide succinyltransferase): KO116_03165.
* alpha-D-Glucose 6-phosphate <=> beta-D-Fructose 6-phosphate (R02740, EC 5.3.1.9). Catalysed by glucose-6-phosphate isomerase: KO116_01813, KO116_02778, KO116_02919.
* L-Serine => Ammonia + Pyruvate. L-Serine <=> Pyruvate + Ammonia (R00220, EC 4.3.1.17, 4.3.1.19). Catalysed by L-serine dehydratase: KO116_00424, KO116_00444, KO116_00543, KO116_01275; threonine dehydratase: KO116_04277.
* Ammonia => Carbamoyl phosphate. ATP + Ammonia + HCO3- <=> ADP + Carbamoyl phosphate + H2O (R00150, EC 2.7.2.2). Catalysed by carbamate kinase: KO116_01389.
* Formate => CO2. Formate + NAD+ <=> H+ + CO2 + NADH (R00519, EC 1.17.1.9). Catalysed by formate dehydrogenase major subunit: KO116_00526, KO116_00740, KO116_P100147; formate dehydrogenase iron-sulfur subunit: KO116_00741; formate dehydrogenase subunit gamma: KO116_00742; formate dehydrogenase beta subunit: KO116_00525.
* D-Gluconic acid => 6-Phospho-D-gluconate. ATP + D-Gluconic acid <=> ADP + 6-Phospho-D-gluconate (R01737, EC 2.7.1.12). Catalysed by gluconokinase: KO116_03216.
* Formaldehyde => Formate. S-Formylglutathione + H2O <=> Formate + Glutathione (R00527, EC 3.1.2.12). Catalysed by S-formylglutathione hydrolase: KO116_01279.
* Formaldehyde => Formate. Formaldehyde + NAD+ + H2O <=> Formate + NADH + H+ (R00604, EC 1.2.1.46). Catalysed by glutathione-independent formaldehyde dehydrogenase: KO116_00524.
* Formaldehyde => Formate. S-(Hydroxymethyl)glutathione + NAD+ <=> S-Formylglutathione + NADH + H+ (R06983, EC 1.1.1.284). Catalysed by S-(hydroxymethyl)glutathione dehydrogenase / alcohol dehydrogenase: KO116_01278.
* D-Glucono-1,5-lactone => D-Gluconic acid. D-Glucono-1,5-lactone + H2O <=> D-Gluconic acid (R01519, EC 3.1.1.17). Catalysed by gluconolactonase: KO116_00077, KO116_01615.

Modules complete in this genome
* Serine biosynthesis, glycerate-3P => serine (M00020)
* Citrate cycle, first carbon oxidation, oxaloacetate => 2-oxoglutarate (M00010)
* Citrate cycle, second carbon oxidation, 2-oxoglutarate => oxaloacetate (M00011)
* Glyoxylate cycle (M00012)
* Glycolysis, core module involving three-carbon compounds (M00002)
* PRPP biosynthesis, ribose-5P => PRPP (M00005)
* Glycolysis (Embden-Meyerhof pathway), glucose => pyruvate (M00001)
* Pentose phosphate pathway, non-oxidative phase, fructose-6P => ribose-5P (M00007)
* Entner-Doudoroff pathway, glucose-6P => glyceraldehyde-3P + pyruvate (M00008)
* Citrate cycle (TCA cycle, Krebs cycle) (M00009)
* Glycine cleavage system (M00621)
* CAM (Crassulacean acid metabolism), dark (M00168)
* Pyruvate oxidation, pyruvate => acetyl-CoA (M00307)
* Methylcitrate cycle (M00982)
